Amino sugar and nucleotide sugar metabolism in Ligilactobacillus salivarius DSM 20555 = ATCC 11741
Subsystem of Lactobacillus salivarius DSM 20555 = ATCC 11741 (Tjmoutinho/Lactobacillus), a genome-scale metabolic model of Ligilactobacillus salivarius DSM 20555 = ATCC 11741. It holds 16 reactions and 18 genes.
The model file names no subsystems; reactions are grouped by the subsystem or pathway that their identifiers have in BiGG, VMH, KEGG or MetaCyc, so a group may be only a fragment of its pathway.

- Neu5Ac <-> Pyruvate + N-Acetyl-D-mannosamine in the cytosol. N-Acetylneuraminate pyruvate-lyase (N-acetyl-D-mannosamine-forming) (EC 2.7.1.59, 4.1.3.3, 4.2.1.66), encoded by 1423799_._3_._peg_._939 or 1423799_._3_._peg_._939.
- ATP + N-Acetyl-D-mannosamine <-> ADP + H+ + N-Acetylmannosamine 6-phosphate in the cytosol. ATP:N-acyl-D-mannosamine 6-phosphotransferase (EC 2.7.1.60), encoded by 1423799_._3_._peg_._940.
- N-Acetyl-D-glucosamine 6-phosphate <-> N-Acetylmannosamine 6-phosphate in the cytosol. N-Acetyl-D-glucosamine 6-phosphate 2-epimerase (EC 5.1.3.9), encoded by 1423799_._3_._peg_._938.
- ATP + L-Arabinose <-> ADP + H+ + beta-L-Arabinose 1-phosphate in the cytosol. ATP:L-arabinose 1-phosphotransferase (EC 2.7.1.46), encoded by 1423799_._3_._peg_._695.
- CDPparatose <-> CDPtyvelose in the cytosol. CDP-3,6-dideoxy-D-glucose 2-epimerase (EC 5.1.3.10), encoded by 1423799_._3_._peg_._249.
- H2O + N-Acetyl-D-glucosamine 6-phosphate <-> Acetate + D-Glucosamine phosphate in the cytosol. N-Acetyl-D-glucosamine-6-phosphate amidohydrolase (EC 3.5.1.25), encoded by 1423799_._3_._peg_._1533.
- H2O + D-Glucosamine phosphate -> NH3 + D-fructose-6-phosphate in the cytosol. D-glucosamine-6-phosphate aminohydrolase (ketol isomerizing) (EC 3.5.99.6), encoded by 1423799_._3_._peg_._1532.
- D-Glucosamine1-phosphate <-> D-Glucosamine phosphate in the cytosol. D-Glucosamine 1-phosphate 1,6-phosphomutase (EC 5.4.2.10), encoded by 1423799_._3_._peg_._821 or 1423799_._3_._peg_._853.
- NADP + UDP-MurNAc <-> NADPH + H+ + UDP-N-acetylglucosamine enolpyruvate in the cytosol. UDP-N-acetylmuramate:NADP+ oxidoreductase (EC 1.1.1.158, 1.3.1.98), encoded by 1423799_._3_._peg_._825.
- UDP-N-acetylglucosamine + Phosphoenolpyruvate <-> Phosphate + UDP-N-acetylglucosamine enolpyruvate in the cytosol. Phosphoenolpyruvate:UDP-N-acetyl-D-glucosamine 1-carboxyvinyl-transferase (EC 2.5.1.7), encoded by 1423799_._3_._peg_._1346 or 1423799_._3_._peg_._475.
- Acetyl-CoA + D-Glucosamine1-phosphate -> CoA + H+ + N-Acetyl-D-glucosamine1-phosphate in the cytosol. Acetyl-CoA:D-glucosamine-1-phosphate N-acetyltransferase (EC 2.3.1.157), encoded by 1423799_._3_._peg_._501 and 1423799_._3_._peg_._501.
- UTP + N-Acetyl-D-glucosamine1-phosphate <-> PPi + UDP-N-acetylglucosamine in the cytosol. UTP:N-acetyl-alpha-D-glucosamine-1-phosphate uridylyltransferase (EC 2.7.7.23), encoded by (1423799_._3_._peg_._501 and 1423799_._3_._peg_._501) or 1423799_._3_._peg_._266.
- H2O + UDP-N-acetylglucosamine -> UDP + N-Acetyl-D-mannosamine in the cytosol. UDP-N-acetyl-D-glucosamine 2-epimerase (EC 3.2.1.183, 5.1.3.14), encoded by 1423799_._3_._peg_._249.
- UDP-N-acetylglucosamine <-> UDP-N-acetyl-D-galactosamine in the cytosol. UDP-N-acetyl-D-glucosamine 4-epimerase (EC 5.1.3.2, 5.1.3.7), encoded by 1423799_._3_._peg_._1101 or 1423799_._3_._peg_._1644 or 1423799_._3_._peg_._656.
- UDP-N-acetylglucosamine <-> UDP-N-acetyl-D-mannosamine in the cytosol. UDP-N-acetyl-D-glucosamine 2-epimerase (EC 5.1.3.14), encoded by 1423799_._3_._peg_._249.
- ATP + D-Galacturonate <-> ADP + H+ + D-Galacturonate 1-phosphate in the cytosol. ATP:D-galacturonate 1-phosphotransferase (EC 2.7.1.44), encoded by 1423799_._3_._peg_._112.